One subsystem of SRR9274816.asm1 (Gibbons-Lab/2021_microbiome_course_data), a genome-scale metabolic model of an organism or community that the file does not name: 5 reactions and 3 genes.
The model file names no subsystems; reactions are grouped by the subsystem or pathway that their identifiers have in BiGG, VMH, KEGG or MetaCyc, so a group may be only a fragment of its pathway.

1. Dihydrofolate:NAD+ oxidoreductase, EC 1.5.1.3
   Folate + H+ + NADH → 7,8-Dihydrofolate + NAD+  (cytosol)
   Genes: k141_44_284
   KEGG R02235; MetaNetX MNXR97399

2. Dihydroneopterin aldolase
   Dihydroneopterin → 2 Amino 4 hydroxy 6 hydroxymethyl 7 8 dihydropteridine + Glycolaldehyde  (cytosol)
   Genes: k141_44_261
   MetaNetX MNXR138235

3. Dihydropteroate synthase
   2 Amino 4 hydroxy 6 hydroxymethyl 7 8 dihydropteridine + 4-Aminobenzoate → Dihydropteroate + H2O  (cytosol)
   Genes: k141_44_262
   MetaNetX MNXR142732

4. 5,6,7,8-Tetrahydrofolate:NAD+ oxidoreductase, EC 1.5.1.3
   Folate + 2 H+ + 2 NADH → 2 NAD+ + 5,6,7,8-Tetrahydrofolate  (cytosol)
   Genes: k141_44_284
   KEGG R00937; MetaNetX MNXR104809

5. 5,6,7,8-Tetrahydrofolate:NADP+ oxidoreductase, EC 1.5.1.3
   Folate + 2 H+ + 2 NADPH → 2 NADP+ + 5,6,7,8-Tetrahydrofolate  (cytosol)
   Genes: k141_44_284
   KEGG R00940; MetaNetX MNXR104810

Genes: k141_44_284, k141_44_261, k141_44_262

Subsystem: Folate biosynthesis